Pathway: Metabolic pathways - Pantoea ananatis LMG 20103 (part 9 of 10)
KEGG pathway pam01100
Organism: Pantoea ananatis LMG 20103 (Prokaryotes > Bacteria > Enterobacteria > Pantoea)
Genes are placed on KEGG's reference pathway by orthology. The organism may not use every step.

## Further reactions
* Allantoate <=> (S)-Ureidoglycine. Allantoate + H2O <=> (S)-Ureidoglycine + Ammonia + CO2 (R02423, EC 3.5.3.9). Catalysed by allantoate deiminase: amaB (PANA_0865).
* Urea <=> Urea-1-carboxylate. ATP + Urea + HCO3- <=> ADP + Orthophosphate + Urea-1-carboxylate (R00774, EC 6.3.4.6). Catalysed by urea/guanidine carboxylase: PANA_4072.
* HCO3- <=> CO2. HCO3- + H+ <=> CO2 + H2O (R10092, EC 4.2.1.1). Catalysed by carbonic anhydrase: can (PANA_0761), cynT (PANA_1302), can (PANA_3445).
* (S)-Ureidoglycine <=> Glycine. (S)-Ureidoglycine + Glyoxylate <=> Glycine + Oxalureate (R10908, EC 2.6.1.112). Catalysed by (S)-ureidoglycine---glyoxylate transaminase: pucG (PANA_0864).
* Starch <=> alpha-D-Glucose. Starch + H2O <=> D-Glucose + Starch (R01790, EC 3.2.1.3). Catalysed by glucoamylase: cga.
* Starch <=> Dextrin. Starch <=> Dextrin + Maltose (R02112, EC 3.2.1.1). Catalysed by alpha-amylase: amyA (PANA_2285).
* Maltodextrin <=> Maltose. Maltodextrin + H2O <=> Maltose (R11262, EC 3.2.1.1). Catalysed by alpha-amylase: amyA.
* Maltose <=> D-Glucose. Maltose + H2O <=> 2 D-Glucose (R00028, EC 3.2.1.20). Catalysed by alpha-glucosidase: yicI.
* Maltose <=> D-Glucose. Amylose + n D-Glucose <=> n Maltose (R05196, EC 2.4.1.25). Catalysed by 4-alpha-glucanotransferase: malQ.
* Tetrahydrobiopterin <=> 7,8-Dihydrobiopterin. Tetrahydrobiopterin + NADP+ <=> 7,8-Dihydrobiopterin + NADPH + H+ (R11765, EC 1.5.1.3). Catalysed by dihydrofolate reductase: folA.
* O-Acetyl-L-serine <=> S-Sulfo-L-cysteine. O-Acetyl-L-serine + Thiosulfate <=> S-Sulfo-L-cysteine + Acetate (R03132, EC 2.5.1.144). Catalysed by S-sulfo-L-cysteine synthase (O-acetyl-L-serine-dependent): cysM (PANA_2768).
* Naringenin <=> Naringenin 7-O-beta-D-glucoside. Naringenin 7-O-beta-D-glucoside + H2O <=> Naringenin + beta-D-Glucose (R13081, EC 3.2.1.21). Catalysed by beta-glucosidase: bglX.
* L-2,4-Diaminobutanoate <=> 1,3-Diaminopropane. L-2,4-Diaminobutanoate <=> 1,3-Diaminopropane + CO2 (R07650, EC 4.1.1.86). Catalysed by L-2,4-diaminobutyrate decarboxylase: ddc, ddc (PANA_4109).
* (S)-4-Hydroxymandelonitrile <=> Dhurrin. Dhurrin + H2O <=> (S)-4-Hydroxymandelonitrile + beta-D-Glucose (R10035, EC 3.2.1.21). Catalysed by beta-glucosidase: bglX.
* Reduced FMN <=> FMN. Reduced FMN + NADP+ <=> FMN + NADPH + H+ (R05706, EC 1.5.1.38, 1.5.1.39). Catalysed by FMN reductase: ssuE; FMN reductase [NAD(P)H]: ycnD.
* Reduced FMN <=> Prenylated FMNH2. Dimethylallyl phosphate + Reduced FMN <=> Prenylated FMNH2 + Orthophosphate (R11225, EC 2.5.1.129). Catalysed by flavin prenyltransferase: pad1, ubiX.
* L-Ribulose 5-phosphate <=> L-Ribulose. ATP + L-Ribulose <=> ADP + L-Ribulose 5-phosphate (R02439, EC 2.7.1.16). Catalysed by L-ribulokinase: araB.
* S-(Hydroxymethyl)glutathione <=> S-Formylglutathione. S-(Hydroxymethyl)glutathione + NAD+ <=> S-Formylglutathione + NADH + H+ (R06983, EC 1.1.1.284). Catalysed by S-(hydroxymethyl)glutathione dehydrogenase / alcohol dehydrogenase: adhC.
* S-Formylglutathione <=> Formate. S-Formylglutathione + H2O <=> Formate + Glutathione (R00527, EC 3.1.2.12). Catalysed by S-formylglutathione hydrolase: yeiG (PANA_2548).
* Molybdoenzyme molybdenum cofactor <=> Guanylyl molybdenum cofactor. Molybdoenzyme molybdenum cofactor + GTP <=> Guanylyl molybdenum cofactor + Diphosphate (R11581, EC 2.7.7.77). Catalysed by molybdenum cofactor guanylyltransferase: mobA (PANA_3959).
* Molybdoenzyme molybdenum cofactor <=> Cytidylyl molybdenum cofactor. Molybdoenzyme molybdenum cofactor + CTP <=> Cytidylyl molybdenum cofactor + Diphosphate (R11582, EC 2.7.7.76). Catalysed by molybdenum cofactor cytidylyltransferase: ygfJ (PANA_4207).
* Ureidoacrylate <=> Aminoacrylate. Ureidoacrylate + H2O <=> Aminoacrylate + Carbamate (R09980, EC 3.5.1.110). Catalysed by ureidoacrylate peracid hydrolase: ycdL.
* Dopamine <=> 3-Methoxytyramine. S-Adenosyl-L-methionine + Dopamine <=> S-Adenosyl-L-homocysteine + 3-Methoxytyramine (R04301, EC 2.1.1.6). Catalysed by catechol O-methyltransferase: mdmC (PANA_2748).
* Homovanillate <=> 3,4-Dihydroxyphenylacetate. S-Adenosyl-L-methionine + 3,4-Dihydroxyphenylacetate <=> S-Adenosyl-L-homocysteine + Homovanillate (R03304, EC 2.1.1.6). Catalysed by catechol O-methyltransferase: mdmC.
* 5-Oxoproline <=> L-Glutamate. ATP + 5-Oxoproline + 2 H2O <=> ADP + Orthophosphate + L-Glutamate (R00251, EC 3.5.2.9). Catalysed by 5-oxoprolinase (ATP-hydrolysing) subunit A: ybgL (PANA_1164); 5-oxoprolinase (ATP-hydrolysing) subunit B: ybgJ (PANA_1162); 5-oxoprolinase (ATP-hydrolysing) subunit C: ybgK (PANA_1163).
* Propanoate <=> Propanoyl-CoA. ATP + Propanoate + CoA <=> AMP + Diphosphate + Propanoyl-CoA (R00925, EC 6.2.1.1). Catalysed by acetyl-CoA synthetase: acs.
* Propanoate <=> Propanoyl phosphate. ATP + Propanoate <=> ADP + Propanoyl phosphate (R01353, EC 2.7.2.1). Catalysed by acetate kinase: ackA.
* D-Tagatose 6-phosphate <=> D-Tagatose 1,6-bisphosphate. D-Tagatose 6-phosphate + ATP <=> D-Tagatose 1,6-bisphosphate + ADP (R03236, EC 2.7.1.11). Catalysed by 6-phosphofructokinase 1: pfkA.
* D-Tagatose 6-phosphate <=> D-Tagatose 1,6-bisphosphate. CTP + D-Tagatose 6-phosphate <=> CDP + D-Tagatose 1,6-bisphosphate (R03237, EC 2.7.1.11). Catalysed by 6-phosphofructokinase 1: pfkA.
* D-Tagatose 6-phosphate <=> D-Tagatose 1,6-bisphosphate. UTP + D-Tagatose 6-phosphate <=> UDP + D-Tagatose 1,6-bisphosphate (R03238, EC 2.7.1.11). Catalysed by 6-phosphofructokinase 1: pfkA.
* D-Tagatose 6-phosphate <=> D-Tagatose 1,6-bisphosphate. ITP + D-Tagatose 6-phosphate <=> IDP + D-Tagatose 1,6-bisphosphate (R03239, EC 2.7.1.11). Catalysed by 6-phosphofructokinase 1: pfkA.
* myo-Inositol 4-phosphate <=> myo-Inositol. myo-Inositol 4-phosphate + H2O <=> myo-Inositol + Orthophosphate (R01186, EC 3.1.3.25). Catalysed by myo-inositol-1(or 4)-monophosphatase: suhB.
* Glycerone <=> Glycerone phosphate. Phosphoenolpyruvate + Glycerone <=> Pyruvate + Glycerone phosphate (R01012, EC 2.7.1.121). Catalysed by phosphoenolpyruvate---glycerone phosphotransferase subunit DhaK: dhaK (PANA_0903); phosphoenolpyruvate---glycerone phosphotransferase subunit DhaL: dhaL (PANA_0904); phosphoenolpyruvate---glycerone phosphotransferase subunit DhaM: dhaM (PANA_0905).
* Glycerone <=> Glycerol. Glycerol + NAD+ <=> Glycerone + NADH + H+ (R01034, EC 1.1.1.6). Catalysed by glycerol dehydrogenase: dhaD (PANA_0902), gldA (PANA_2213).
* 4-Aminobutyraldehyde <=> 4-Aminobutanoate. 4-Aminobutyraldehyde + NADP+ + H2O <=> 4-Aminobutanoate + NADPH + H+ (R01986, EC 1.2.1.3). Catalysed by aldehyde dehydrogenase (NAD+): aldA, betB.
* 4-Aminobutyraldehyde <=> 4-Aminobutanoate. 4-Aminobutyraldehyde + NAD+ + H2O <=> 4-Aminobutanoate + NADH + H+ (R02549, EC 1.2.1.3). Catalysed by aldehyde dehydrogenase (NAD+): aldA, betB.
* Putrescine <=> N-Acetylputrescine. Acetyl-CoA + Putrescine <=> CoA + N-Acetylputrescine (R01154, EC 2.3.1.57). Catalysed by diamine N-acetyltransferase: speG (PANA_2983).
* L-Adrenaline <=> L-Metanephrine. S-Adenosyl-L-methionine + L-Adrenaline <=> S-Adenosyl-L-homocysteine + L-Metanephrine (R02920, EC 2.1.1.6). Catalysed by catechol O-methyltransferase: mdmC.
* 3,4-Dihydroxymandelaldehyde <=> 3,4-Dihydroxyphenylethyleneglycol. 3,4-Dihydroxyphenylethyleneglycol + NAD+ <=> 3,4-Dihydroxymandelaldehyde + NADH + H+ (R04880, EC 1.1.1.1). Catalysed by alcohol dehydrogenase: yphC; S-(hydroxymethyl)glutathione dehydrogenase / alcohol dehydrogenase: adhC; acetaldehyde dehydrogenase / alcohol dehydrogenase: adhE; alcohol dehydrogenase, propanol-preferring: adhP.
* 3,4-Dihydroxyphenylethyleneglycol <=> 3-Methoxy-4-hydroxyphenylethyleneglycol. S-Adenosyl-L-methionine + 3,4-Dihydroxyphenylethyleneglycol <=> S-Adenosyl-L-homocysteine + 3-Methoxy-4-hydroxyphenylethyleneglycol (R04881, EC 2.1.1.6). Catalysed by catechol O-methyltransferase: mdmC.
* 3,4-Dihydroxymandelate <=> 3-Methoxy-4-hydroxymandelate. S-Adenosyl-L-methionine + 3,4-Dihydroxymandelate <=> S-Adenosyl-L-homocysteine + 3-Methoxy-4-hydroxymandelate (R04887, EC 2.1.1.6). Catalysed by catechol O-methyltransferase: mdmC.
* L-Noradrenaline <=> L-Normetanephrine. S-Adenosyl-L-methionine + L-Noradrenaline <=> S-Adenosyl-L-homocysteine + L-Normetanephrine (R02534, EC 2.1.1.6). Catalysed by catechol O-methyltransferase: mdmC.
* Creatinine <=> N-Methylhydantoin. Creatinine + H2O <=> N-Methylhydantoin + Ammonia (R02922, EC 3.5.4.21). Catalysed by cytosine/creatinine deaminase: codA.
* L-Glutamate 5-semialdehyde <=> L-Glutamate. L-Glutamate 5-semialdehyde + NAD+ + H2O <=> L-Glutamate + NADH + H+ (R00245, EC 1.2.1.88). Catalysed by RHH-type transcriptional regulator, proline utilization regulon repressor / proline dehydrogenase / delta 1-pyrroline-5-carboxylate dehydrogenase: putA.
* 3'-Phosphoadenylyl sulfate <=> Adenylyl sulfate. 3'-Phosphoadenylyl sulfate + H2O <=> Adenylyl sulfate + Orthophosphate (R00508, EC 3.1.3.7). Catalysed by 3'(2'), 5'-bisphosphate nucleotidase: cysQ (PANA_3516).
* D-Galactose <=> D-Tagatose (R13545, EC 5.3.1.4). Catalysed by L-arabinose isomerase: araA.
* Arabinan <=> L-Arabinose. Arabinan + H2O <=> Arabinan + L-Arabinose (R01762, EC 3.2.1.55). Catalysed by alpha-L-arabinofuranosidase: abfA (PANA_2594).
* Lactose <=> alpha-D-Glucose + D-Galactose. Lactose + H2O <=> alpha-D-Glucose + D-Galactose (R01678, EC 3.2.1.23). Catalysed by beta-galactosidase: lacZ (PANA_0331).
* Raffinose <=> Sucrose. Raffinose + H2O <=> D-Galactose + Sucrose (R01103, EC 3.2.1.22). Catalysed by alpha-galactosidase: melA (PANA_3233).
* Raffinose <=> Melibiose. Raffinose + H2O <=> Melibiose + D-Fructose (R02410, EC 3.2.1.26). Catalysed by beta-fructofuranosidase: scrB.
* Melibiose <=> D-Glucose. Melibiose + H2O <=> D-Galactose + D-Glucose (R01101, EC 3.2.1.22). Catalysed by alpha-galactosidase: melA.
* Stachyose <=> D-Gal alpha 1->6D-Gal alpha 1->6D-Glucose. Stachyose + H2O <=> D-Gal alpha 1->6D-Gal alpha 1->6D-Glucose + D-Fructose (R03635, EC 3.2.1.26). Catalysed by beta-fructofuranosidase: scrB.
* D-Gal alpha 1->6D-Gal alpha 1->6D-Glucose <=> D-Galactose. D-Gal alpha 1->6D-Gal alpha 1->6D-Glucose + H2O <=> D-Galactose + Melibiose (R05549, EC 3.2.1.22). Catalysed by alpha-galactosidase: melA.
* Raffinose <=> Stachyose. Stachyose + H2O <=> Raffinose + D-Galactose (R03634, EC 3.2.1.22). Catalysed by alpha-galactosidase: melA.
* sn-Glycerol 3-phosphate <=> Glycerone phosphate. sn-Glycerol 3-phosphate + NAD+ <=> Glycerone phosphate + NADH + H+ (R00842, EC 1.1.1.94). Catalysed by glycerol-3-phosphate dehydrogenase (NAD(P)+): gpsA (PANA_3878).
* sn-Glycerol 3-phosphate <=> Glycerone phosphate. sn-Glycerol 3-phosphate + NADP+ <=> Glycerone phosphate + NADPH + H+ (R00844, EC 1.1.1.94). Catalysed by glycerol-3-phosphate dehydrogenase (NAD(P)+): gpsA.
* sn-Glycerol 3-phosphate <=> Glycerol. ATP + Glycerol <=> ADP + sn-Glycerol 3-phosphate (R00847, EC 2.7.1.30). Catalysed by glycerol kinase: glpK (PANA_1550), glpK (PANA_3860).
* sn-Glycerol 3-phosphate <=> Glycerone phosphate. sn-Glycerol 3-phosphate + FAD <=> Glycerone phosphate + FADH2 (R00848, EC 1.1.5.3). Catalysed by glycerol-3-phosphate dehydrogenase: glpD (PANA_3696).
* sn-Glycerol 3-phosphate <=> 1-Acyl-sn-glycerol 3-phosphate. Acyl phosphate + sn-Glycerol 3-phosphate <=> 1-Acyl-sn-glycerol 3-phosphate + Orthophosphate (R12241, EC 2.3.1.275). Catalysed by acyl phosphate:glycerol-3-phosphate acyltransferase: ygiH (PANA_3386).
* 1-Organyl-2-lyso-sn-glycero-3-phosphocholine <=> 1-Radyl-2-acyl-sn-glycero-3-phosphocholine. 1-Radyl-2-acyl-sn-glycero-3-phosphocholine + H2O <=> 1-Organyl-2-lyso-sn-glycero-3-phosphocholine + Carboxylate (R07387, EC 3.1.1.4). Catalysed by phospholipase A1/A2: pldA.
* 1,2-Diacyl-sn-glycerol <=> Phosphatidate. ATP + 1,2-Diacyl-sn-glycerol <=> ADP + Phosphatidate (R02240, EC 2.7.1.107). Catalysed by diacylglycerol kinase (ATP): dgkA (PANA_0255).
* N-Acetyl-D-glucosamine 6-phosphate <=> D-Glucosamine 6-phosphate. N-Acetyl-D-glucosamine 6-phosphate + H2O <=> D-Glucosamine 6-phosphate + Acetate (R02059, EC 3.5.1.25). Catalysed by N-acetylglucosamine-6-phosphate deacetylase: nagA (PANA_1146).
* N-Acetyl-D-glucosamine 6-phosphate <=> N-Acetylmuramic acid 6-phosphate. (R)-Lactate + N-Acetyl-D-glucosamine 6-phosphate <=> N-Acetylmuramic acid 6-phosphate + H2O (R08555, EC 4.2.1.126). Catalysed by N-acetylmuramic acid 6-phosphate etherase: yfeU (PANA_0294).
* 3-(Methylthio)propanoate <=> 1,2-Dihydroxy-5-(methylthio)pent-1-en-3-one. 1,2-Dihydroxy-5-(methylthio)pent-1-en-3-one + Oxygen <=> 3-(Methylthio)propanoate + Formate + CO (R07363, EC 1.13.11.53). Catalysed by 1,2-dihydroxy-3-keto-5-methylthiopentene dioxygenase: mtnD.
* Phytic acid <=> Inositol 1,2,3,5,6-pentakisphosphate. Phytic acid + H2O <=> Inositol 1,2,3,5,6-pentakisphosphate + Orthophosphate (R03372, EC 3.1.3.26). Catalysed by 4-phytase / acid phosphatase: agp.
* Lactosylceramide <=> Globotriaosylceramide. H2O + Globotriaosylceramide <=> D-Galactose + Lactosylceramide (R05961, EC 3.2.1.22). Catalysed by alpha-galactosidase: melA.
* Globotriaosylceramide <=> Globoside. H2O + Globoside <=> N-Acetyl-D-galactosamine + Globotriaosylceramide (R05963, EC 3.2.1.52). Catalysed by hexosaminidase: nahA.
* GM3 <=> GM2. GM2 + H2O <=> GM3 + N-Acetyl-D-galactosamine (R06004, EC 3.2.1.52). Catalysed by hexosaminidase: nahA.
* Pectate <=> D-Galacturonate. Pectate + H2O <=> D-Galacturonate + Pectate (R01982, EC 3.2.1.15). Catalysed by polygalacturonase: peh.
* 5-Dehydro-4-deoxy-D-glucuronate <=> (4S)-4,6-Dihydroxy-2,5-dioxohexanoate (R04383, EC 5.3.1.17). Catalysed by 4-deoxy-L-threo-5-hexosulose-uronate ketol-isomerase: kduI (PANA_0582).
* CDP-diacylglycerol <=> Phosphatidylglycerophosphate. CDP-diacylglycerol + sn-Glycerol 3-phosphate <=> CMP + Phosphatidylglycerophosphate (R01801, EC 2.7.8.5). Catalysed by CDP-diacylglycerol---glycerol-3-phosphate 3-phosphatidyltransferase: pgsA (PANA_1421).
* Phosphatidylglycerophosphate <=> Phosphatidylglycerol. Phosphatidylglycerophosphate + H2O <=> Phosphatidylglycerol + Orthophosphate (R02029, EC 3.1.3.27). Catalysed by phosphatidylglycerophosphatase A: pgpA (PANA_0973); phosphatidylglycerophosphatase B: pgpB (PANA_2051).
* Cardiolipin <=> Phosphatidylglycerol. 2 Phosphatidylglycerol <=> Cardiolipin + Glycerol (R07390, EC 2.7.8.-). Catalysed by cardiolipin synthase A/B: ybhO (PANA_1229), cls (PANA_2081).
* Cardiolipin <=> Phosphatidylglycerol. Phosphatidylglycerol + Phosphatidylethanolamine <=> Cardiolipin + Ethanolamine (R11062, EC 2.7.8.-). Catalysed by cardiolipin synthase C: ymdC (PANA_1437).
* D-Glucose 6-phosphate <=> D-Glucose. ATP + D-Glucose <=> ADP + D-Glucose 6-phosphate (R00299, EC 2.7.1.2). Catalysed by glucokinase: glk.
* D-Glucose 6-phosphate <=> D-Fructose 6-phosphate (R00771, EC 5.3.1.9). Catalysed by glucose-6-phosphate isomerase: pgi.
* Lactosylceramide <=> Glucosylceramide. Lactosylceramide + H2O <=> Glucosylceramide + D-Galactose (R03355, EC 3.2.1.23). Catalysed by beta-galactosidase: lacZ.
* Lactosylceramide sulfate <=> Gangliotriaosylceramide-II3 sulfate. Gangliotriaosylceramide-II3 sulfate + H2O <=> Lactosylceramide sulfate + N-Acetyl-D-galactosamine (R12963, EC 3.2.1.52). Catalysed by hexosaminidase: nahA.
* Glutathione <=> Cys-Gly. Glutathione + H2O <=> Cys-Gly + L-Glutamate (R00494, EC 3.4.19.13). Catalysed by gamma-glutamyltranspeptidase / glutathione hydrolase: ggt (PANA_3709).
* Cys-Gly <=> Glycine + L-Cysteine. Cys-Gly + H2O <=> L-Cysteine + Glycine (R00899, EC 3.4.11.1, 3.4.11.2, 3.4.11.23, 3.4.13.-). Catalysed by leucyl aminopeptidase: pepA (PANA_0497); aminopeptidase N: pepN (PANA_1374); dipeptidase D: pepD (PANA_0887); PepB aminopeptidase: pepB (PANA_2867).
* Glutathione <=> (5-L-Glutamyl)-L-amino acid. Glutathione + L-Amino acid <=> Cys-Gly + (5-L-Glutamyl)-L-amino acid (R01262, EC 2.3.2.2). Catalysed by gamma-glutamyltranspeptidase / glutathione hydrolase: ggt.
* Glutathione <=> R-S-Glutathione. RX + Glutathione <=> Halide + R-S-Glutathione (R03522, EC 2.5.1.18). Catalysed by glutathione S-transferase: gst3 (PANA_0283), gst (PANA_1777), yfcF (PANA_2653), yliJ (PANA_3810).
* R-S-Glutathione <=> R-S-Cysteinylglycine. R-S-Glutathione + H2O <=> R-S-Cysteinylglycine + L-Glutamate (R03916, EC 2.3.2.2). Catalysed by gamma-glutamyltranspeptidase / glutathione hydrolase: ggt.
* R-S-Cysteinylglycine <=> S-Substituted L-cysteine. R-S-Cysteinylglycine + H2O <=> S-Substituted L-cysteine + Glycine (R04951, EC 3.4.11.1, 3.4.11.2, 3.4.11.23, 3.4.13.-). Catalysed by leucyl aminopeptidase: pepA; aminopeptidase N: pepN; dipeptidase D: pepD; PepB aminopeptidase: pepB.
* Glutathione disulfide <=> Glutathione. 2 Glutathione + NADP+ <=> Glutathione disulfide + NADPH + H+ (R00115, EC 1.8.1.7). Catalysed by glutathione reductase (NADPH): gor (PANA_3772).
* Glutathione <=> 5-Oxoproline + Cys-Gly. Glutathione <=> Cys-Gly + 5-Oxoproline (R11861, EC 4.3.2.7). Catalysed by glutathione-specific gamma-glutamylcyclotransferase: chaC (PANA_1649).
* Glutathione disulfide <=> Glutathione. Hydrogen peroxide + 2 Glutathione <=> Glutathione disulfide + 2 H2O (R00274, EC 1.11.1.9). Catalysed by glutathione peroxidase: gpo (PANA_1617), btuE (PANA_1703).
* (R)-Malate <=> Pyruvate. (R)-Malate + NAD+ <=> Pyruvate + CO2 + NADH + H+ (R00215, EC 1.1.1.83). Catalysed by tartrate dehydrogenase/decarboxylase / D-malate dehydrogenase: yeaU (PANA_0325).
* 4-Hydroxy-2-oxoglutarate <=> Glyoxylate. 4-Hydroxy-2-oxoglutarate <=> Pyruvate + Glyoxylate (R00470, EC 4.1.3.42). Catalysed by 2-dehydro-3-deoxyphosphogluconate aldolase / (4S)-4-hydroxy-2-oxoglutarate aldolase: eda.
* L-Asparagine <=> L-Aspartate. L-Asparagine + H2O <=> L-Aspartate + Ammonia (R00485, EC 3.5.1.1). Catalysed by L-asparaginase: ansA (PANA_2105); L-asparaginase / beta-aspartyl-peptidase: ybiK (PANA_1295).
* L-Asparagine <=> L-Aspartate. ATP + L-Aspartate + L-Glutamine + H2O <=> AMP + Diphosphate + L-Asparagine + L-Glutamate (R00578, EC 6.3.5.4). Catalysed by asparagine synthase (glutamine-hydrolysing): asnB (PANA_1143).
* ITP <=> IDP. ITP + H2O <=> IDP + Orthophosphate (R00719, EC 3.6.1.73). Catalysed by inosine/xanthosine triphosphatase: yjjX (PANA_0649).
* ITP <=> IMP. ITP + H2O <=> IMP + Diphosphate (R00720, EC 3.6.1.66). Catalysed by XTP/dITP diphosphohydrolase: yggV, PANA_3961; nucleoside triphosphate diphosphatase: mazG.
* ITP <=> IDP. ATP + IDP <=> ADP + ITP (R00722, EC 2.7.4.6). Catalysed by nucleoside-diphosphate kinase: ndk.
* Ethanol <=> Acetaldehyde. Ethanol + NADP+ <=> Acetaldehyde + NADPH + H+ (R00746, EC 1.1.1.2). Catalysed by alcohol/geraniol dehydrogenase (NADP+): yjgB (PANA_4164); alcohol dehydrogenase (NADP+): yahK (PANA_0270), yahK (PANA_3000).
* Ethanol <=> Acetaldehyde. Ethanol + NAD+ <=> Acetaldehyde + NADH + H+ (R00754, EC 1.1.1.1). Catalysed by alcohol dehydrogenase: yphC; S-(hydroxymethyl)glutathione dehydrogenase / alcohol dehydrogenase: adhC; acetaldehyde dehydrogenase / alcohol dehydrogenase: adhE; alcohol dehydrogenase, propanol-preferring: adhP.
* Maltose 6'-phosphate <=> D-Glucose 6-phosphate. H2O + Maltose 6'-phosphate <=> D-Glucose + D-Glucose 6-phosphate (R00838, EC 3.2.1.122). Catalysed by maltose-6'-phosphate glucosidase: aglB.
* Mannitol <=> D-Fructose. Mannitol + NAD+ <=> D-Fructose + NADH + H+ (R00868, EC 1.1.1.11). Catalysed by D-arabinitol 4-dehydrogenase: dalD (PANA_2657).
* D-Sorbitol <=> D-Fructose. D-Sorbitol + NAD+ <=> D-Fructose + NADH + H+ (R00875, EC 1.1.1.14). Catalysed by L-iditol 2-dehydrogenase: tdh.
* D-Ribose <=> D-Ribose 5-phosphate. ATP + D-Ribose <=> ADP + D-Ribose 5-phosphate (R01051, EC 2.7.1.15). Catalysed by ribokinase: rbsK (PANA_0003), rbsK (PANA_0510), rbsK (PANA_0543), rbkS (PANA_0632), rbsK (PANA_1877), rbsK (PANA_2792).
* ADP-ribose <=> D-Ribose 5-phosphate. ADP-ribose + H2O <=> AMP + D-Ribose 5-phosphate (R01054, EC 3.6.1.13, 3.6.1.-). Catalysed by ADP-ribose diphosphatase: nudF (PANA_3372); ADP compounds hydrolase: nudE (PANA_3675).
* Butanal <=> Butanoyl-CoA. Butanal + CoA + NAD+ <=> Butanoyl-CoA + NADH + H+ (R01172, EC 1.2.1.10). Catalysed by acetaldehyde dehydrogenase / alcohol dehydrogenase: adhE.
* 2-Oxosuccinamate <=> Oxaloacetate. 2-Oxosuccinamate + H2O <=> Oxaloacetate + Ammonia (R00348, EC 3.5.1.3). Catalysed by omega-amidase: yafV.
* Acyl-[acyl-carrier protein] <=> trans-2,3-Dehydroacyl-[acyl-carrier protein]. Acyl-[acyl-carrier protein] + NADP+ <=> trans-2,3-Dehydroacyl-[acyl-carrier protein] + NADPH + H+ (R01404, EC 1.3.1.10). Catalysed by enoyl-[acyl-carrier protein] reductase I: fabI.
* 5-Methylcytosine <=> Thymine. 5-Methylcytosine + H2O <=> Thymine + Ammonia (R01411, EC 3.5.4.1). Catalysed by cytosine/creatinine deaminase: codA.
* D-Xylose <=> D-Xylulose (R01432, EC 5.3.1.5). Catalysed by xylose isomerase: xylA.
* Cob(I)alamin <=> Cobamide coenzyme. ATP + Cob(I)alamin <=> Triphosphate + Cobamide coenzyme (R01492, EC 2.5.1.17). Catalysed by cob(I)alamin adenosyltransferase: btuR.
* Deoxycytidine <=> dCMP. dCMP + H2O <=> Deoxycytidine + Orthophosphate (R01664, EC 3.1.3.5, 3.1.3.89, 3.1.3.-). Catalysed by 5'-nucleotidase: nagD; 5'/3'-nucleotidase: surE; 5'-deoxynucleotidase: yfbR; pyrimidine 5'-nucleotidase: yjjG; 5'-nucleotidase / UDP-sugar diphosphatase: ushA.
* Pyridoxal <=> Pyridoxamine. Pyridoxamine + H2O + Oxygen <=> Pyridoxal + Ammonia + Hydrogen peroxide (R01710, EC 1.4.3.5). Catalysed by pyridoxamine 5'-phosphate oxidase: pdxH.
* Pyridoxal <=> Pyridoxine. Pyridoxine + Oxygen <=> Pyridoxal + Hydrogen peroxide (R01711, EC 1.4.3.5). Catalysed by pyridoxamine 5'-phosphate oxidase: pdxH.
* (R)-S-Lactoylglutathione <=> (R)-Lactate. (R)-S-Lactoylglutathione + H2O <=> Glutathione + (R)-Lactate (R01736, EC 3.1.2.6). Catalysed by hydroxyacylglutathione hydrolase: gloB (PANA_0827), ycbL (PANA_1369).
* 2-Keto-D-gluconic acid <=> D-Gluconic acid. D-Gluconic acid + NADP+ <=> 2-Keto-D-gluconic acid + NADPH + H+ (R01739, EC 1.1.1.215). Catalysed by glyoxylate/hydroxypyruvate/2-ketogluconate reductase: tkrA.
* 2-Keto-D-gluconic acid <=> D-Gluconic acid. D-Gluconic acid + FAD <=> 2-Keto-D-gluconic acid + FADH2 (R01741, EC 1.1.99.3). Catalysed by gluconate 2-dehydrogenase alpha chain: PANA_0301; gluconate 2-dehydrogenase gamma chain: PANA_0300; gluconate 2-dehydrogenase (acceptor) , cytochrome c subunit: adhB (PANA_0302).
* O-Acetyl-L-homoserine <=> L-Homoserine. Acetyl-CoA + L-Homoserine <=> CoA + O-Acetyl-L-homoserine (R01776, EC 2.3.1.31). Catalysed by homoserine O-succinyltransferase/O-acetyltransferase: metA.
* Quinate <=> 3-Dehydroquinate. Quinate + PQQ <=> PQQH2 + 3-Dehydroquinate (R01873, EC 1.1.5.8). Catalysed by quinate dehydrogenase (quinone): qumA.
* D-Glucosamine <=> D-Glucosamine 6-phosphate. ATP + D-Glucosamine <=> ADP + D-Glucosamine 6-phosphate (R01961, EC 2.7.1.8). Catalysed by glucosamine kinase: PANA_0315.
* O-Acetyl-L-homoserine <=> L-Homocysteine. O-Acetyl-L-homoserine + Thiosulfate + Thioredoxin + H+ <=> L-Homocysteine + Sulfite + Thioredoxin disulfide + Acetate (R02026). Catalysed by cystathionine gamma-synthase: metB.
* Imidazole-4-acetaldehyde <=> Imidazole-4-acetate. Imidazole-4-acetaldehyde + NAD+ + H2O <=> Imidazole-4-acetate + NADH + H+ (R04065, EC 1.2.1.3). Catalysed by aldehyde dehydrogenase (NAD+): aldA, betB.
* Mannitol <=> D-Mannitol 1-phosphate. D-Mannitol 1-phosphate + H2O <=> Mannitol + Orthophosphate (R02167, EC 3.1.3.22). Catalysed by mannitol-1-/sugar-/sorbitol-6-phosphatase: yfbT (PANA_2640); mannitol-1-/sugar-/sorbitol-6-/2-deoxyglucose-6-phosphatase: yniC (PANA_1689).
* D-Mannitol 1-phosphate <=> D-Fructose 6-phosphate. D-Mannitol 1-phosphate + NAD+ <=> D-Fructose 6-phosphate + NADH + H+ (R00758, EC 1.1.1.17). Catalysed by mannitol-1-phosphate 5-dehydrogenase: mtlD (PANA_0111).
* (S)-Lactaldehyde <=> (S)-Lactate. (S)-Lactaldehyde + NAD+ + H2O <=> (S)-Lactate + NADH + H+ (R01446, EC 1.2.1.22). Catalysed by lactaldehyde dehydrogenase / glycolaldehyde dehydrogenase: aldA.
* (S)-Lactaldehyde <=> Methylglyoxal. (S)-Lactaldehyde + NAD+ <=> Methylglyoxal + NADH + H+ (R10715, EC 1.1.1.6). Catalysed by glycerol dehydrogenase: dhaD, gldA.
* Arachidonate <=> Phosphatidylcholine. Phosphatidylcholine + H2O <=> 1-Acyl-sn-glycero-3-phosphocholine + Arachidonate (R01317, EC 3.1.1.4). Catalysed by phospholipase A1/A2: pldA.
* Nicotinamide-beta-riboside <=> Nicotinamide. Nicotinamide-beta-riboside + Orthophosphate <=> Nicotinamide + alpha-D-Ribose 1-phosphate (R02294, EC 2.4.2.1). Catalysed by purine-nucleoside phosphorylase: deoD.
* Nicotinamide-beta-riboside <=> Nicotinamide D-ribonucleotide. Nicotinamide D-ribonucleotide + H2O <=> Nicotinamide-beta-riboside + Orthophosphate (R02323, EC 3.1.3.5). Catalysed by 5'-nucleotidase: nagD; 5'/3'-nucleotidase: surE; 5'-nucleotidase / UDP-sugar diphosphatase: ushA.
* Nicotinamide D-ribonucleotide <=> NAD+. NAD+ + H2O <=> AMP + Nicotinamide D-ribonucleotide (R00103, EC 3.6.1.22, 3.6.1.9). Catalysed by NAD+ diphosphatase: nudC; nucleoside triphosphate diphosphatase: mazG.
* Nicotinamide D-ribonucleotide <=> NAD+. ATP + Nicotinamide D-ribonucleotide <=> Diphosphate + NAD+ (R00137, EC 2.7.7.1, 2.7.7.18). Catalysed by nicotinate-nucleotide adenylyltransferase: nadD; HTH-type transcriptional regulator, transcriptional repressor of NAD biosynthesis genes: nadR.
* Nicotinamide D-ribonucleotide <=> Nicotinate D-ribonucleotide. Nicotinamide D-ribonucleotide + H2O <=> Nicotinate D-ribonucleotide + Ammonia (R02322, EC 3.5.1.42). Catalysed by nicotinamide-nucleotide amidase: ygaD (PANA_3035).
* Nicotinamide-beta-riboside <=> Nicotinamide D-ribonucleotide. ATP + Nicotinamide-beta-riboside <=> ADP + Nicotinamide D-ribonucleotide (R02324, EC 2.7.1.22). Catalysed by HTH-type transcriptional regulator, transcriptional repressor of NAD biosynthesis genes: nadR.
* L-Rhamnose <=> L-Rhamnulose (R02437, EC 5.3.1.14). Catalysed by L-rhamnose isomerase: rhaA (PANA_2437).
* L-Rhamnulose <=> L-Rhamnulose 1-phosphate. ATP + L-Rhamnulose <=> ADP + L-Rhamnulose 1-phosphate (R03014, EC 2.7.1.5). Catalysed by rhamnulokinase: rhaB.
* L-Rhamnulose 1-phosphate <=> Glycerone phosphate. L-Rhamnulose 1-phosphate <=> Glycerone phosphate + (S)-Lactaldehyde (R02263, EC 4.1.2.19). Catalysed by rhamnulose-1-phosphate aldolase: rhaD.
* Deoxycytidine <=> Deoxyuridine. Deoxycytidine + H2O <=> Deoxyuridine + Ammonia (R02485, EC 3.5.4.5). Catalysed by cytidine deaminase: cdd.
* Deoxyuridine <=> dUMP. ATP + Deoxyuridine <=> ADP + dUMP (R02099, EC 2.7.1.21). Catalysed by thymidine kinase: tdk.
